One subsystem of SRR9205537.asm1 (Gibbons-Lab/2021_microbiome_course_data), a genome-scale metabolic model of an organism or community that the file does not name: 10 reactions and 4 genes.
The model file names no subsystems; reactions are grouped by the subsystem or pathway that their identifiers have in BiGG, VMH, KEGG or MetaCyc, so a group may be only a fragment of its pathway.

1. L-arginine transport via ABC system, EC 3.6.3.21
   L-Arginine [extracellular space] + ATP [cytosol] + H2O [cytosol] -> ADP [cytosol] + L-Arginine [cytosol] + H+ [cytosol] + Phosphate [cytosol]
   Genes: k141_25_130 or k141_37_214
   Rhea 29879, 29880; MetaNetX MNXR95952

2. L-asparagine transport via ABC system
   L-Asparagine [extracellular space] + ATP [cytosol] + H2O [cytosol] -> ADP [cytosol] + L-Asparagine [cytosol] + H+ [cytosol] + Phosphate [cytosol]
   Genes: k141_25_130 or k141_37_214
   MetaNetX MNXR96065

3. Glycine transport via ABC system
   ATP [cytosol] + Glycine [extracellular space] + H2O [cytosol] -> ADP [cytosol] + Glycine [cytosol] + H+ [cytosol] + Phosphate [cytosol]
   Genes: k141_25_130 or k141_37_214
   MetaNetX MNXR100367

4. L-lysine transport via ABC system, EC 3.6.3.21
   ATP [cytosol] + H2O [cytosol] + L-Lysine [extracellular space] -> ADP [cytosol] + H+ [cytosol] + L-Lysine [cytosol] + Phosphate [cytosol]
   Genes: k141_25_130 or k141_37_214
   Rhea 29887, 29888; MetaNetX MNXR101265

5. NAabc
   ATP [cytosol] + H2O [cytosol] + Sodium [extracellular space] -> ADP [cytosol] + H+ [cytosol] + Sodium [cytosol] + Phosphate [cytosol]
   Genes: k141_25_62

6. PHEabc
   ATP [cytosol] + H2O [cytosol] + L-Phenylalanine [extracellular space] -> ADP [cytosol] + H+ [cytosol] + L-Phenylalanine [cytosol] + Phosphate [cytosol]
   Genes: k141_25_130 or k141_37_214

7. L-serine transport via ABC system
   ATP [cytosol] + H2O [cytosol] + L-Serine [extracellular space] -> ADP [cytosol] + H+ [cytosol] + Phosphate [cytosol] + L-Serine [cytosol]
   Genes: k141_25_130 or k141_37_214
   MetaNetX MNXR104351

8. L-threonine transport via ABC system
   ATP [cytosol] + H2O [cytosol] + L-Threonine [extracellular space] -> ADP [cytosol] + H+ [cytosol] + Phosphate [cytosol] + L-Threonine [cytosol]
   Genes: k141_15_136 or k141_25_130 or k141_37_214
   MetaNetX MNXR104849

9. TRPabc
   ATP [cytosol] + H2O [cytosol] + L-Tryptophan [extracellular space] -> ADP [cytosol] + H+ [cytosol] + Phosphate [cytosol] + L-Tryptophan [cytosol]
   Genes: k141_25_130 or k141_37_214

10. TYRabc
   ATP [cytosol] + H2O [cytosol] + L-Tyrosine [extracellular space] -> ADP [cytosol] + H+ [cytosol] + Phosphate [cytosol] + L-Tyrosine [cytosol]
   Genes: k141_25_130 or k141_37_214

Genes: k141_25_130, k141_37_214, k141_25_62, k141_15_136

Subsystem: ATP-driven transport